AGORA 1.03 Tropheryma whipplei str. Twist: Vitamin B2 metabolism
Organism: Tropheryma whipplei str. Twist
12 reactions and 11 genes.

1. 3,4-Dihydroxy-2-butanone-4-phosphate synthase, EC 4.1.99.12
   D-ribulose 5-phosphate(2-) -> 3,4-dihydroxy-2-butanone 4-phosphate + Formate + H+  (cytosol)
   Genes: 203267.1.peg.689

2. riboflavin synthase, EC 2.5.1.78, 2.5.1.9
   4-(1-D-Ribitylamino)-5-aminouracil + 3,4-dihydroxy-2-butanone 4-phosphate -> 6,7-Dimethyl-8-(1-D-ribityl)lumazine + 2 H2O + phosphate  (cytosol)
   Genes: 203267.1.peg.691

3. riboflavin synthase, EC 2.5.1.9
   2 6,7-Dimethyl-8-(1-D-ribityl)lumazine -> 4-(1-D-Ribitylamino)-5-aminouracil + Riboflavin  (cytosol)
   Genes: 203267.1.peg.688

4. flavin reductase (NAD), EC 1.5.1.36, 1.5.1.41
   H+ + NADH + Riboflavin -> NAD+ + Reduced riboflavin  (cytosol)
   Genes: g.338.peg.854

5. Riboflavin Kinase, EC 2.7.1.26
   ATP + Riboflavin -> ADP + FMN + H+  (cytosol)
   Genes: 203267.1.peg.581

6. FMN Adenylyltransferase, EC 2.7.7.2
   ATP + FMN + H+ -> FAD + Diphosphate  (cytosol)
   Genes: 203267.1.peg.581

7. GTP cyclohydrolase II
   GTP + 3 H2O -> 2,5-Diamino-6-hydroxy-4-(5-phosphoribosylamino)-pyrimidine + Formate + 2 H+ + Diphosphate  (cytosol)
   Genes: g.338.peg.351

8. diaminohydroxyphosphoribosylaminopyrimidine deaminase
   2,5-Diamino-6-hydroxy-4-(5-phosphoribosylamino)-pyrimidine + H2O + H+ -> 5-Amino-6-(5-phosphoribosylamino)uracil + Ammonium  (cytosol)
   Genes: g.338.peg.359 and (g.338.peg.359 or g.338.peg.461)

9. 5-amino-6-(5-phosphoribosylamino)uracil reductase, EC 1.1.1.193
   5-Amino-6-(5-phosphoribosylamino)uracil + H+ + NADPH -> 5-Amino-6-(5-phosphoribitylamino)uracil + NADP+  (cytosol)
   Genes: 203267.1.peg.687

10. GTP cyclohydrolase II (25drapp), EC 3.5.4.25
   GTP + 3 H2O -> 2,5-Diamino-6-(ribosylamino)-4-(3H)-pyrimidinone 5-phosphate + Formate + 2 H+ + Diphosphate  (cytosol)
   Genes: 203267.1.peg.690

11. diaminohydroxyphosphoribosylaminopryrimidine deaminase (25drapp), EC 3.5.4.26
   2,5-Diamino-6-(ribosylamino)-4-(3H)-pyrimidinone 5-phosphate + H2O + H+ -> 5-Amino-6-(5-phosphoribosylamino)uracil + Ammonium  (cytosol)
   Genes: 203267.1.peg.687

12. GTP diphosphokinase, EC 2.7.6.5
   ATP + GTP -> AMP + Guanosine 3-diphosphate 5-triphosphate + H+  (cytosol)
   Genes: g.338.peg.615

Genes: 203267.1.peg.687, 203267.1.peg.689, g.338.peg.359, g.338.peg.461, g.338.peg.854, 203267.1.peg.581, g.338.peg.351, 203267.1.peg.690, g.338.peg.615, 203267.1.peg.691, 203267.1.peg.688